One subsystem of AGORA2 Escherichia coli KTE148, a genome-scale metabolic model of Escherichia coli KTE148, version 2.01: 38 reactions and 70 genes.

reaction | equation | compartment | EC | gene rule | PMID
6-phospho-beta-glucosidase | H2O + Salicin 6-phosphate => 2-(Hydroxymethyl)phenol + D-Glucose 6-phosphate | cytosol | 3.2.1.86 | WP_000078748.1 or WK7_RS09520 or WP_001296350.1 or WP_000643260.1 or WK7_RS05240 | -
alpha-D-Glucose 6-phosphate ketol-isomerase | D-Glucose 6-phosphate <=> beta-D-glucose 6-phosphate | cytosol | 5.3.1.9 | WP_000789981.1 or WK7_RS03630 | -
beta-D-Glucose 6-phosphate ketol-isomerase | beta-D-glucose 6-phosphate <=> D-Fructose 6-phosphate | cytosol | 5.3.1.9 | WK7_RS03630 or WP_000789981.1 | -
Phosphofructokinase | ATP + D-Fructose 6-phosphate => ADP + D-Fructose 1,6-bisphosphate + H+ | cytosol | 2.7.1.11 | 1169391.3.1821_23.peg or 1169391.3.4193_22.peg | -
Fructose-Bisphosphate Aldolase | D-Fructose 1,6-bisphosphate <=> Dihydroxyacetone phosphate + Glyceraldehyde 3-phosphate | cytosol | 4.1.2.13 | 1169391.3.2316_4.peg or 1169391.3.3096_5.peg or 1169391.3.3713_5.peg | -
Triose-Phosphate Isomerase | Dihydroxyacetone phosphate <=> Glyceraldehyde 3-phosphate | cytosol | 5.3.1.1 | 1169391.3.4196_45.peg | -
Glyceraldehyde-3-Phosphate Dehydrogenase | Glyceraldehyde 3-phosphate + NAD+ + phosphate <=> 3-Phospho-D-glyceroyl phosphate + H+ + NADH | cytosol | 1.2.1.12, 1.2.1.59 | 1169391.3.1517_11.peg | -
Acylphosphatase | 3-Phospho-D-glyceroyl phosphate + H2O => 3-Phospho-D-glycerate + H+ + phosphate | cytosol | 3.6.1.7 | WK7_RS19365 | -
Phosphoglycerate Kinase | 3-Phospho-D-glycerate + ATP <=> 3-Phospho-D-glyceroyl phosphate + ADP | cytosol | 2.7.2.3 | 1169391.3.3097_30.peg | -
Diphosphoglyceromutase | 3-Phospho-D-glyceroyl phosphate <=> 2,3-bisphosphonato-D-glycerate(5-) + H+ | cytosol | 5.4.2.4 | WK7_RS13375 | -
Phosphoglycerate Mutase | D-Glycerate 2-phosphate <=> 3-Phospho-D-glycerate | cytosol | 5.4.2.1, 5.4.2.11, 5.4.2.12 | 1169391.3.42_33.peg or 1169391.3.759_33.peg | -
Fructose-Bisphosphatase | D-Fructose 1,6-bisphosphate + H2O => D-Fructose 6-phosphate + phosphate | cytosol | 3.1.3.11 | 1169391.3.3106_10.peg or 1169391.3.4202_10.peg or 1169391.3.4590_8.peg | -
Glucose-6-Phosphate Isomerase | D-Glucose 6-phosphate <=> D-Fructose 6-phosphate | cytosol | 5.3.1.9 | 1169391.3.4303_27.peg | -
phosphoglucomutase | beta D-Glucose 1-phosphate <=> beta-D-glucose 6-phosphate | cytosol | 5.4.2.2 | (WP_000775774.1 or WK7_RS17465) or (WK7_RS17465 or WP_000775774.1) | -
Phosphoglucomutase | D-Glucose 1-phosphate <=> D-Glucose 6-phosphate | cytosol | 5.4.2.2, 5.4.2.5, 5.4.2.8 | WK7_RS20740 or (WP_000775774.1 or WK7_RS17465) | -
Salicin 6 phosphate glucohydrolase | H2O + Salicin 6-phosphate => 2-(Hydroxymethyl)phenol + beta-D-glucose 6-phosphate | cytosol | 3.2.1.86 | (WP_001296350.1 or WK7_RS09520 or WP_000078748.1 or WK7_RS05240 or WP_000643260.1) or (WP_001296350.1 or WP_000078748.1 or WK7_RS09520 or WK7_RS05240 or WP_000643260.1) | -
Arbutin 6-phosphate glucohydrolase | Arbutin 6-phosphate + H2O => D-Glucose 6-phosphate + Hydroquinone | cytosol | 3.2.1.86 | WP_001296350.1 or WK7_RS09520 or WP_000078748.1 or WK7_RS05240 or WP_000643260.1 | -
Arbutin 6-phosphate glucohydrolase | Arbutin 6-phosphate + H2O => beta-D-glucose 6-phosphate + Hydroquinone | cytosol | 3.2.1.86 | (WP_001296350.1 or WP_000078748.1 or WK7_RS09520 or WK7_RS05240 or WP_000643260.1) or (WK7_RS09520 or WP_000078748.1 or WP_001296350.1 or WP_000643260.1 or WK7_RS05240) | -
alpha-D-Hexose 1-phosphate 1,6-phosphomutase | alpha-D-Hexose 1-phosphate <=> alpha-D-Hexose 6-phosphate | cytosol | - | WK7_RS17465 or WP_000775774.1 | -
alcohol dehydrogenase (ethanol) | Ethanol + NAD+ <=> Acetaldehyde + H+ + NADH | cytosol | 1.1.1.1, 1.1.1.71 | (WP_000646085.1 or WP_000234742.1 or WK7_RS16635 or WK7_RS20800 or WK7_RS17835 or WP_000061766.1 or WK7_RS05915 or WK7_RS22370 or WP_001058819.1 or WK7_RS02105 or WP_000645210.1) or (WK7_RS20800 or WK7_RS17835 or WP_000061766.1 or WP_000646085.1 or WP_000234742.1 or WK7_RS16635 or WK7_RS22370 or WP_001058819.1 or WK7_RS02105 or WP_000645210.1 or WK7_RS05915) | -
Aldehyde Dehydrogenase (Acetaldehyde, NAD) | Acetaldehyde + H2O + NAD+ => Acetate + 2 H+ + NADH | cytosol | 1.2.1.3, 1.2.1.5 | WP_000153502.1 or WP_001075677.1 or WP_000183978.1 or WP_000115931.1 | -
Acetyl Coenzyme A Synthetase | Acetate + ATP + CoA => Acetyl-CoA + AMP + Diphosphate | cytosol | 6.2.1.1 | WK7_RS03335 or WP_000078193.1 | -
pyruvate dehydrogenase (dihydrolipoamide) reversible | S-Acetyldihydrolipoamide + CoA <=> Acetyl-CoA + dihydrolipoamide | cytosol | 2.3.1.12 | WK7_RS23260 | -
pyruvate dehydrogenase (dihydrolipoamide dehydrogenase) | dihydrolipoamide + NAD+ => H+ + lipoamide + NADH | cytosol | 1.8.1.4 | WK7_RS23255 or WK7_RS03450 or WK7_RS23255 or WK7_RS22485 | -
aldehyde dehydrogenase D glyceraldehyde NAD | D-Glyceraldehyde + H2O + NAD+ => D-glycerate + 2 H+ + NADH | cytosol | - | WP_000183978.1 or WP_000115931.1 or WP_000153502.1 or WP_001075677.1 | -
6-phospho-beta-glucosidase | 6-Phospho-beta-D-glucosyl-(1,4)-D-glucose + H2O => D-Glucose 6-phosphate + D-glucose | cytosol | 3.2.1.86 | (WK7_RS09520 or WP_000078748.1 or WP_001296350.1 or WP_000643260.1 or WK7_RS05240) or (WP_000643260.1 or WK7_RS05240 or WK7_RS09520 or WP_000078748.1 or WP_001296350.1) | -
aldose 1-epimerase (glucose), reversible | beta D-glucose <=> D-glucose | cytosol | 5.1.3.3 | (WK7_RS20420 or WP_001167545.1) or WK7_RS20405 | -
Hexokinase (D-Glucose:ATP) | ATP + D-glucose => ADP + D-Glucose 6-phosphate + H+ | cytosol | 2.7.1.1, 2.7.1.2 | WP_000170355.1 or WK7_RS11770 | -
Enolase | D-Glycerate 2-phosphate <=> H2O + Phosphoenolpyruvate | cytosol | 4.2.1.11 | 1169391.3.2939_3.peg | -
Pyruvate Kinase | ADP + H+ + Phosphoenolpyruvate => ATP + Pyruvate | cytosol | 2.7.1.40 | 1169391.3.1774_36.peg or 1169391.3.1958_36.peg | -
L-Lactate Dehydrogenase | L-lactate + NAD+ <=> H+ + NADH + Pyruvate | cytosol | 1.1.1.27 | WK7_RS05840 or WK7_RS05840 | -
phosphoenolpyruvate synthase | ATP + H2O + Pyruvate => AMP + 2 H+ + Phosphoenolpyruvate + phosphate | cytosol | 2.7.9.2 | WK7_RS15540 or WP_000069403.1 | -
fructose-1-phosphate kinase | ATP + D-Fructose 1-phosphate => ADP + D-Fructose 1,6-bisphosphate + H+ | cytosol | 2.7.1.56 | ((WP_000091263.1 or WK7_RS12825) and unknown gene) or (WP_000053415.1 or WK7_RS20415) | -
Glucose-1-phosphatase, irreversible | D-Glucose 1-phosphate + H2O => D-glucose + phosphate | cytosol | - | WP_001298594.1 or WK7_RS19240 | -
glucose-1-phosphate adenylyltransferase | ATP + D-Glucose 1-phosphate + H+ => ADP alpha-D-glucoside(2-) + Diphosphate | cytosol | 2.7.7.27 | unknown gene and (WP_000253971.1 or WK7_RS06765) | -
ATPD-glucose 6-phosphotransferase | ATP + beta D-glucose => ADP + beta-D-glucose 6-phosphate + H+ | cytosol | 2.7.1.1 | WK7_RS11770 or WP_000170355.1 | -
3-Phospho-D-erythronate hydro-lyase | 3-Phospho-D-erythronate <=> H2O + Phosphoenol-4-deoxy-3-tetrulosonate | cytosol | - | WK7_RS12355 or WP_001255589.1 | -
Phosphofructokinase | ATP + D-Tagatose 6-phosphate => ADP + H+ + D-Tagatose 1,6-biphosphate | cytosol | 2.7.1.11 | ((WK7_RS12825 or WP_000091263.1) and unknown gene) or WK7_RS04195 or WP_001260309.1 or (WP_000053415.1 or WK7_RS20415) | -

Subsystem: Glycolysis/gluconeogenesis